One subsystem of blankName (saracardoso/Metabolic_Models), a genome-scale metabolic model of Homo sapiens: 28 reactions and 10 genes.

reaction | equation | compartment | EC | gene rule | PMID
MAR02117 | H+ + NADPH + O2 + vitamin D3 → calcidiol + H2O + NADP+ | mitochondria | 1.14.13.- | CYP2E1 or CYP27A1 | 7937829 Closed in the default model.
MAR02130 | 23s,25-dihydroxyvitamin D3 + H2O + NADP+ ⇌ calcidiol + H+ + NADPH + O2 | mitochondria | 1.14.13.- | COQ6 or CYP2E1 or CYP4V2 | 11012668
MAR02138 | calcidiol + H+ + NADPH + O2 → (24R)-24,25-dihydroxycalciol + H2O + NADP+ | mitochondria | 1.14.13.126 | CYP24A1 | 12466393, 12485911 Closed in the default model.
MAR02140 | (24R)-24,25-dihydroxycalciol + H+ + NADH + O2 → calcitetrol + H2O + NAD+ | mitochondria | 1.14.13.126 | CYP24A1 | - Closed in the default model.
MAR02143 | calcitetrol + H+ + NADPH + O2 → 24-oxo-1alpha,25-dihydroxyvitamin D3 + 2 H2O + NADP+ | mitochondria | 1.14.13.- | COQ6 or CYP2E1 or CYP4V2 | -
MAR02145 | 24-oxo-1alpha,25-dihydroxyvitamin D3 + H+ + NADPH + O2 → 24-oxo-1alpha,23,25-trihydroxyvitamin D3 + H2O + NADP+ | mitochondria | 1.14.13.- | COQ6 or CYP2E1 or CYP4V2 | 11012668
MAR08006 | (24R)-24,25-dihydroxycalciol + H+ + NADPH + O2 → calcitetrol + H2O + NADP+ | mitochondria | - | - | - Closed in the default model.
RE1309M | (24R)-24,25-dihydroxycalciol + H+ + NADH + O2 → 23S,25,26-trihydroxyvitamin D3 + H2O + NAD+ | mitochondria | 3.4.24.16 | CYP24A1 | 11012668 Closed in the default model.
MAR02134 | 23S,25,26-trihydroxyvitamin D3 + O2 → 25-hydroxyvitamin D3-26,23-lactol + H2O2 | mitochondria | 1.14.13.- | COQ6 or CYP2E1 or CYP4V2 | 11012668
MAR02136 | 25-hydroxyvitamin D3-26,23-lactol + O2 → 25-hydroxyvitamin D3-26,23-lactone + H2O2 | mitochondria | 1.14.13.- | COQ6 or CYP2E1 or CYP4V2 | 11012668
MAR08008 | calcidiol + H+ + NADPH + O2 → calcitriol + H2O + NADP+ | mitochondria | - | LRP2 and CUBN and CYP27B1 and GC | - Closed in the default model.
MAR02132 | 23s,25-dihydroxyvitamin D3 + H+ + NADH + O2 → 23S,25,26-trihydroxyvitamin D3 + H2O + NAD+ | mitochondria | 1.14.13.- | COQ6 or CYP2E1 or CYP4V2 | 11012668
MAR07996 | H+ + NADPH + O2 + vitamin D2 → 25-hydroxyvitamin D2 + H2O + NADP+ | mitochondria | 1.14.13.15 | CYP27A1 | -
MAR07999 | 25-hydroxyvitamin D2 + H+ + NADPH + O2 → 24R,25-dihyoxyvitamin D2 + H2O + NADP+ | mitochondria | 1.14.13.126 | CYP24A1 | - Closed in the default model.
MAR08004 | 25-hydroxyvitamin D2 + H+ + NADPH + O2 → 1-alpha,25-dihydroxyvitamin D2 + H2O + NADP+ | mitochondria | - | LRP2 and CUBN and CYP27B1 and GC | -
MAR08011 | previtamin D3 → provitamin D3 | cytosol | - | - | - Closed in the default model.
MAR02114 | provitamin D3 → vitamin D3 | cytosol | - | - | -
MAR02115 | H+ + NADPH + O2 + vitamin D3 → calcidiol + H2O + NADP+ | cytosol | 1.14.13.159 | CYP2R1 | 15465040, 7937829
MAR02118 | calcidiol + H+ + NADPH + O2 → calcitriol + H2O + NADP+ | cytosol | 1.14.13.13 | LRP2 and CUBN and CYP27B1 and GC | 11856765, 12855575 Closed in the default model.
MAR02129 | calcidiol + H+ + NADPH + O2 → 23s,25-dihydroxyvitamin D3 + H2O + NADP+ | cytosol | 1.14.13.- | COQ6 or CYP2E1 or CYP4V2 | 11012668
MAR02131 | 23s,25-dihydroxyvitamin D3 + H+ + NADH + O2 → 23S,25,26-trihydroxyvitamin D3 + H2O + NAD+ | cytosol | 1.14.13.- | COQ6 or CYP2E1 or CYP4V2 | 11012668
MAR02133 | 23S,25,26-trihydroxyvitamin D3 + O2 → 25-hydroxyvitamin D3-26,23-lactol + H2O2 | cytosol | 1.14.13.- | COQ6 or CYP2E1 or CYP4V2 | 11012668
MAR02135 | 25-hydroxyvitamin D3-26,23-lactol + O2 → 25-hydroxyvitamin D3-26,23-lactone + H2O2 | cytosol | 1.14.13.- | COQ6 or CYP2E1 or CYP4V2 | 11012668
MAR02137 | calcidiol + H+ + NADPH + O2 → (24R)-24,25-dihydroxycalciol + H2O + NADP+ | cytosol | 1.14.13.126 | CYP24A1 | 12466393, 12485911
MAR02139 | (24R)-24,25-dihydroxycalciol + H+ + NADH + O2 → calcitetrol + H2O + NAD+ | cytosol | 1.14.13.126 | CYP24A1 | -
MAR02142 | calcitetrol + H+ + NADPH + O2 → 24-oxo-1alpha,25-dihydroxyvitamin D3 + 2 H2O + NADP+ | cytosol | 1.14.13.- | COQ6 or CYP2E1 or CYP4V2 | -
MAR02144 | 24-oxo-1alpha,25-dihydroxyvitamin D3 + H+ + NADPH + O2 → 24-oxo-1alpha,23,25-trihydroxyvitamin D3 + H2O + NADP+ | cytosol | 1.14.13.- | COQ6 or CYP2E1 or CYP4V2 | 11012668
MAR08014 | previtamin D3 → vitamin D3 | cytosol | - | - | - Closed in the default model.

Subsystem: Vitamin D metabolism